SRR9274925.asm1 (Gibbons-Lab/2021_microbiome_course_data): Terpenoid backbone biosynthesis
Organism: an organism or community that the file does not name
6 reactions and 3 genes.
The model file names no subsystems; reactions are grouped by the subsystem or pathway that their identifiers have in BiGG, VMH, KEGG or MetaCyc, so a group may be only a fragment of its pathway.

reaction | equation | compartment | EC | gene rule | PMID
MECDPDH4E | 2-C-methyl-D-erythritol 2,4-cyclodiphosphate + Reduced ferredoxin + H+ <-> Oxidized ferredoxin + 1-hydroxy-2-methyl-2-(E)-butenyl 4-diphosphate + H2O | cytosol | - | k141_21_32 | -
1-hydroxy-2-methyl-2-(E)-butenyl 4-diphosphate reductase (dmpp) | 1-hydroxy-2-methyl-2-(E)-butenyl 4-diphosphate + H+ + NADPH -> Dimethylallyl diphosphate + H2O + NADP+ | cytosol | 1.17.1.2 | k141_13_31 | -
1-hydroxy-2-methyl-2-(E)-butenyl 4-diphosphate reductase (ipdp) | 1-hydroxy-2-methyl-2-(E)-butenyl 4-diphosphate + H+ + NADPH -> H2O + Isopentenyl diphosphate + NADP+ | cytosol | 1.17.1.2 | k141_13_31 | -
Geranylgeranyltranstransferase | Geranylgeranyl diphosphate + Isopentenyl diphosphate -> All trans Pentaprenyl diphosphate + Diphosphate | cytosol | 2.5.1.81 | k141_17_64 | -
Trans pentaprenyltranstransferase | Isopentenyl diphosphate + All trans Pentaprenyl diphosphate -> All trans Hexaprenyl diphosphate + Diphosphate | cytosol | 2.5.1.- | k141_17_64 | -
2C-methyl-D-erythritol 2,4 cyclodiphosphate dehydratase | 2-C-methyl-D-erythritol 2,4-cyclodiphosphate + NADPH -> 1-hydroxy-2-methyl-2-(E)-butenyl 4-diphosphate + H2O + NADP+ | cytosol | - | k141_21_32 | -